A KEGG organism pathway
Organism: Pseudomonas cannabina pv. alisalensis (Prokaryotes > Bacteria > other Gammaproteobacteria > Pseudomonas) (part 5 of 9)
The steps and any description are KEGG's general ones. This genome's genes are matched to them by orthology.

## Reaction sequence 71
1. L-Proline <=> (S)-1-Pyrroline-5-carboxylate. L-Proline + Quinone <=> (S)-1-Pyrroline-5-carboxylate + Hydroquinone (R01253, EC 1.5.5.2). Catalysed by RHH-type transcriptional regulator, proline utilization regulon repressor / proline dehydrogenase / delta 1-pyrroline-5-carboxylate dehydrogenase: putA (JGS08_23950).
2. (S)-1-Pyrroline-5-carboxylate <=> L-Glutamate 5-semialdehyde. L-Glutamate 5-semialdehyde <=> (S)-1-Pyrroline-5-carboxylate + H2O (R03314). Non-enzymatic.
3. L-Glutamate 5-semialdehyde <=> L-Glutamate. L-Glutamate 5-semialdehyde + NADP+ + H2O <=> L-Glutamate + NADPH + H+ (R13148, EC 1.2.1.88). Catalysed by RHH-type transcriptional regulator, proline utilization regulon repressor / proline dehydrogenase / delta 1-pyrroline-5-carboxylate dehydrogenase: putA.

## Reaction sequence 72
1. UDP-glucose <=> UDP-alpha-D-galactose (R00291, EC 5.1.3.2). Catalysed by UDP-glucose 4-epimerase: JGS08_02700, galE (JGS08_12880).
2. UDP-alpha-D-galactose <=> UDP-alpha-D-galactofuranose (R00505, EC 5.4.99.9). Catalysed by UDP-galactopyranose mutase: glf (JGS08_12890).

## Reaction sequence 73 (genes listed for only part of it)
1. Uroporphyrinogen III <=> Precorrin 2. Reaction R03194 (cobA, JGS08_27150), as in step 6 of reaction sequence 20.
2. Precorrin 2 <=> Sirohydrochlorin. Reaction R03947 (cobA), as in step 7 of reaction sequence 20.
3. Sirohydrochlorin <=> Cobalt-sirohydrochlorin. Reaction R05807. No gene is listed for this step.
4. Cobalt-sirohydrochlorin <=> Cobalt-factor III. Cobalt-sirohydrochlorin + S-Adenosyl-L-methionine <=> Cobalt-factor III + S-Adenosyl-L-homocysteine (R05808, EC 2.1.1.151). Catalysed by precorrin-2/cobalt-factor-2 C20-methyltransferase: JGS08_23285.
5. Cobalt-factor III <=> Cobalt-precorrin 4. S-Adenosyl-L-methionine + Cobalt-factor III + Reduced acceptor <=> S-Adenosyl-L-homocysteine + Cobalt-precorrin 4 + Acceptor (R11580, EC 2.1.1.272). Catalysed by cobalt-precorrin 5A hydrolase / cobalt-factor III methyltransferase / precorrin-3B C17-methyltransferase: cobJ (JGS08_23280).
6. Cobalt-precorrin 4 <=> Cobalt-precorrin 5A. Cobalt-precorrin 4 + S-Adenosyl-L-methionine <=> Cobalt-precorrin 5A + S-Adenosyl-L-homocysteine (R05810, EC 2.1.1.271). Catalysed by precorrin-4/cobalt-precorrin-4 C11-methyltransferase: cobM (JGS08_11930).
7. Cobalt-precorrin 5A <=> Cobalt-precorrin 5B. Cobalt-precorrin 5A + H2O <=> Cobalt-precorrin 5B + Acetaldehyde (R07772, EC 3.7.1.12). Catalysed by cobalt-precorrin 5A hydrolase: JGS08_11935; cobalt-precorrin 5A hydrolase / cobalt-factor III methyltransferase / precorrin-3B C17-methyltransferase: cobJ.
8. Cobalt-precorrin 5B <=> Cobalt-precorrin 6. Cobalt-precorrin 5B + S-Adenosyl-L-methionine <=> Cobalt-precorrin 6 + S-Adenosyl-L-homocysteine (R07773, EC 2.1.1.195). Catalysed by cobalt-precorrin-5B (C1)-methyltransferase: JGS08_23305.
9. Cobalt-precorrin 6 <=> Cobalt-dihydro-precorrin 6. Cobalt-precorrin 6 + NADH + H+ <=> Cobalt-dihydro-precorrin 6 + NAD+ (R05812, EC 1.3.1.106). Catalysed by precorrin-6A/cobalt-precorrin-6A reductase: JGS08_23310.
10. Cobalt-dihydro-precorrin 6 <=> Cobalt-precorrin 7. Cobalt-dihydro-precorrin 6 + S-Adenosyl-L-methionine <=> Cobalt-precorrin 7 + S-Adenosyl-L-homocysteine + CO2 (R07774, EC 2.1.1.196). Catalysed by precorrin-6B C5,15-methyltransferase / cobalt-precorrin-6B C5,C15-methyltransferase: JGS08_23300.
11. Cobalt-precorrin 7 <=> Cobalt-precorrin 8. Cobalt-precorrin 7 + S-Adenosyl-L-methionine <=> Cobalt-precorrin 8 + S-Adenosyl-L-homocysteine (R07775, EC 2.1.1.289). Catalysed by precorrin-6B C5,15-methyltransferase / cobalt-precorrin-6B C5,C15-methyltransferase: JGS08_23300.
12. Cobalt-precorrin 8 <=> Cobyrinate (R05814, EC 5.4.99.60). Catalysed by precorrin-8X/cobalt-precorrin-8 methylmutase: JGS08_23290.
13. Cobyrinate <=> Cob(II)yrinate a,c diamide. Cobyrinate + 2 L-Glutamine + 2 ATP + 2 H2O <=> Cob(II)yrinate a,c diamide + 2 L-Glutamate + 2 ADP + 2 Orthophosphate (R05815, EC 6.3.5.11). Catalysed by cobyrinic acid a,c-diamide synthase: JGS08_06350.

## Reaction sequence 74
1. Uroporphyrinogen III <=> Precorrin 2. Reaction R03194 (cobA, JGS08_27150), as in step 6 of reaction sequence 20.
2. Precorrin 2 <=> Precorrin 3A. S-Adenosyl-L-methionine + Precorrin 2 <=> S-Adenosyl-L-homocysteine + Precorrin 3A + H+ (R03948, EC 2.1.1.130). Catalysed by precorrin-2/cobalt-factor-2 C20-methyltransferase: JGS08_23285.
3. Precorrin 3A <=> Precorrin 3B. Precorrin 3A + Oxygen + NADH + H+ <=> Precorrin 3B + NAD+ + H2O (R05217, EC 1.14.13.83). Catalysed by precorrin-3B synthase: cobG (JGS08_23295).
4. Precorrin 3B <=> Precorrin 4. S-Adenosyl-L-methionine + Precorrin 3B <=> S-Adenosyl-L-homocysteine + Precorrin 4 (R05180, EC 2.1.1.131). Catalysed by cobalt-precorrin 5A hydrolase / cobalt-factor III methyltransferase / precorrin-3B C17-methyltransferase: cobJ.
5. Precorrin 4 <=> Precorrin 5. S-Adenosyl-L-methionine + Precorrin 4 <=> S-Adenosyl-L-homocysteine + Precorrin 5 (R05181, EC 2.1.1.133). Catalysed by precorrin-4/cobalt-precorrin-4 C11-methyltransferase: cobM.
6. Precorrin 5 <=> Precorrin 6X. Precorrin 6X + Acetate + S-Adenosyl-L-homocysteine <=> Precorrin 5 + S-Adenosyl-L-methionine + H2O (R05219, EC 2.1.1.152). Catalysed by precorrin-6A synthase: JGS08_14020.
7. Precorrin 6X <=> Precorrin 6Y. Precorrin 6Y + NADP+ <=> Precorrin 6X + NADPH + H+ (R05150, EC 1.3.1.54). Catalysed by precorrin-6A/cobalt-precorrin-6A reductase: JGS08_23310.
8. Precorrin 6Y <=> Precorrin 8X. 2 S-Adenosyl-L-methionine + Precorrin 6Y <=> 2 S-Adenosyl-L-homocysteine + Precorrin 8X + CO2 (R05149, EC 2.1.1.132). Catalysed by precorrin-6B C5,15-methyltransferase / cobalt-precorrin-6B C5,C15-methyltransferase: JGS08_23300.
9. Precorrin 8X <=> Hydrogenobyrinate (R05177, EC 5.4.99.61). Catalysed by precorrin-8X/cobalt-precorrin-8 methylmutase: JGS08_23290.
10. Hydrogenobyrinate <=> Hydrogenobyrinate a,c diamide. Hydrogenobyrinate + 2 L-Glutamine + 2 ATP + 2 H2O <=> Hydrogenobyrinate a,c diamide + 2 Orthophosphate + 2 L-Glutamate + 2 ADP (R05224, EC 6.3.5.9). Catalysed by cobyrinic acid a,c-diamide synthase: JGS08_06350.
11. Hydrogenobyrinate a,c diamide <=> Cob(II)yrinate a,c diamide. Hydrogenobyrinate a,c diamide + Cobalt ion + ATP + H2O <=> Cob(II)yrinate a,c diamide + Orthophosphate + ADP + H+ (R05227, EC 6.6.1.2). Catalysed by cobaltochelatase CobN: cobN (JGS08_11955).

## Reaction sequence 75 (genes listed for only part of it)
1. UDP-N-acetyl-alpha-D-glucosamine <=> UDP-3-O-(3-hydroxytetradecanoyl)-N-acetylglucosamine. (3R)-3-Hydroxytetradecanoyl-[acyl-carrier protein] + UDP-N-acetyl-alpha-D-glucosamine <=> Acyl-carrier protein + UDP-3-O-(3-hydroxytetradecanoyl)-N-acetylglucosamine (R04567, EC 2.3.1.129). Catalysed by UDP-N-acetylglucosamine acyltransferase: lpxA (JGS08_07685).
2. UDP-3-O-(3-hydroxytetradecanoyl)-N-acetylglucosamine <=> UDP-3-O-(3-hydroxytetradecanoyl)-D-glucosamine. UDP-3-O-(3-hydroxytetradecanoyl)-N-acetylglucosamine + H2O <=> UDP-3-O-(3-hydroxytetradecanoyl)-D-glucosamine + Acetate (R04587, EC 3.5.1.108). Catalysed by UDP-3-O-[3-hydroxymyristoyl] N-acetylglucosamine deacetylase: JGS08_21450.
3. UDP-3-O-(3-hydroxytetradecanoyl)-D-glucosamine <=> UDP-2,3-bis(3-hydroxytetradecanoyl)glucosamine. UDP-3-O-(3-hydroxytetradecanoyl)-D-glucosamine + (3R)-3-Hydroxytetradecanoyl-[acyl-carrier protein] <=> UDP-2,3-bis(3-hydroxytetradecanoyl)glucosamine + Acyl-carrier protein (R04550, EC 2.3.1.191). Catalysed by UDP-3-O-[3-hydroxymyristoyl] glucosamine N-acyltransferase: lpxD (JGS08_07675).
4. UDP-2,3-bis(3-hydroxytetradecanoyl)glucosamine <=> Lipid X. UDP-2,3-bis(3-hydroxytetradecanoyl)glucosamine + H2O <=> UMP + Lipid X (R04549, EC 3.6.1.54). Catalysed by UDP-2,3-diacylglucosamine hydrolase: lpxH (JGS08_09395).
5. UDP-2,3-bis(3-hydroxytetradecanoyl)glucosamine + Lipid X <=> Lipid A disaccharide. UDP-2,3-bis(3-hydroxytetradecanoyl)glucosamine + Lipid X <=> UDP + Lipid A disaccharide (R04606, EC 2.4.1.182). Catalysed by lipid-A-disaccharide synthase: lpxB (JGS08_07690).
6. Lipid A disaccharide <=> 2,3,2'3'-Tetrakis(3-hydroxytetradecanoyl)-D-glucosaminyl-1,6-beta-D-glucosamine 1,4'-bisphosphate. ATP + Lipid A disaccharide <=> ADP + 2,3,2'3'-Tetrakis(3-hydroxytetradecanoyl)-D-glucosaminyl-1,6-beta-D-glucosamine 1,4'-bisphosphate (R04657, EC 2.7.1.130). Catalysed by tetraacyldisaccharide 4'-kinase: JGS08_08930.
7. 2,3,2'3'-Tetrakis(3-hydroxytetradecanoyl)-D-glucosaminyl-1,6-beta-D-glucosamine 1,4'-bisphosphate <=> 3-Deoxy-D-manno-octulosonyl-lipid IV(A). 2,3,2'3'-Tetrakis(3-hydroxytetradecanoyl)-D-glucosaminyl-1,6-beta-D-glucosamine 1,4'-bisphosphate + CMP-3-deoxy-D-manno-octulosonate <=> 3-Deoxy-D-manno-octulosonyl-lipid IV(A) + CMP (R04658, EC 2.4.99.12). Catalysed by 3-deoxy-D-manno-octulosonic-acid transferase: waaA (JGS08_23775).
8. 3-Deoxy-D-manno-octulosonyl-lipid IV(A) <=> KDO2-lipid IVA. 3-Deoxy-D-manno-octulosonyl-lipid IV(A) + CMP-3-deoxy-D-manno-octulosonate <=> KDO2-lipid IVA + CMP (R05074, EC 2.4.99.13). Catalysed by 3-deoxy-D-manno-octulosonic-acid transferase: waaA.
9. KDO2-lipid IVA <=> Lauroyl-KDO2-lipid IV(A). Dodecanoyl-[acyl-carrier protein] + KDO2-lipid IVA <=> Lauroyl-KDO2-lipid IV(A) + Acyl-carrier protein (R05146, EC 2.3.1.241). Catalysed by Kdo2-lipid IVA lauroyltransferase/acyltransferase: JGS08_26895.
10. Lauroyl-KDO2-lipid IV(A) <=> KDO2-lipid A. Reaction R05075. No gene is listed for this step.

## Reaction sequence 76 (genes listed for only part of it)
1. Acetyl-CoA <=> Pyruvate. Reaction R01196 or R10866. No gene is listed for this step.
2. Pyruvate <=> Phosphoenolpyruvate. ATP + Pyruvate + H2O <=> AMP + Phosphoenolpyruvate + Orthophosphate (R00199, EC 2.7.9.2). Catalysed by pyruvate, water dikinase: ppsA (JGS08_16420).
3. Phosphoenolpyruvate <=> Oxaloacetate. Orthophosphate + Oxaloacetate <=> H2O + Phosphoenolpyruvate + CO2 (R00345, EC 4.1.1.31). Catalysed by phosphoenolpyruvate carboxylase: ppc (JGS08_07500).
- Alternative to steps 2-3: Pyruvate <=> Oxaloacetate. ATP + Pyruvate + HCO3- <=> ADP + Orthophosphate + Oxaloacetate (R00344, EC 6.4.1.1). Catalysed by pyruvate carboxylase subunit A: JGS08_26345; pyruvate carboxylase subunit B: oadA (JGS08_26340).
4. Oxaloacetate <=> (S)-Malate. Reaction R00342. No gene is listed for this step.
5. (S)-Malate <=> Fumarate. Reaction R01082 (JGS08_21200, JGS08_06450), as in step 9 of reaction sequence 6.
6. Fumarate <=> Succinate. Reaction R02164 (JGS08_16840, JGS08_16835, sdhC, sdhD), as in step 8 of reaction sequence 6.
7. Succinate <=> Succinyl-CoA. Reaction R00405 (sucD, sucC), as in step 7 of reaction sequence 6.
8. Succinyl-CoA <=> 2-Oxoglutarate. Reaction R01197. No gene is listed for this step.
9. 2-Oxoglutarate <=> Isocitrate. Reaction R00267 (JGS08_10970), as in step 3 of reaction sequence 6.
10. Isocitrate <=> cis-Aconitate. Reaction R01900 (acnB, acnA), as in step 2 of reaction sequence 6.
11. cis-Aconitate <=> Citrate. Reaction R01325 (acnB, acnA), as in step 2 of reaction sequence 6.
12. Citrate <=> (3S)-Citryl-CoA. Reaction R01322. No gene is listed for this step.
13. (3S)-Citryl-CoA <=> Oxaloacetate + Acetyl-CoA. Reaction R00354. No gene is listed for this step.

## Reaction sequence 77 (genes listed for only part of it)
1. L-Aspartate <=> 4-Phospho-L-aspartate. Reaction R00480 (JGS08_07030), as in step 1 of reaction sequence 8.
2. 4-Phospho-L-aspartate <=> L-Aspartate 4-semialdehyde. Reaction R02291 (asd), as in step 2 of reaction sequence 8.
3. L-Aspartate 4-semialdehyde <=> L-Homoserine. Reaction R01773 (JGS08_07365), as in step 3 of reaction sequence 29. Alternatively: Reaction R01775 (JGS08_07365), as in step 3 of reaction sequence 29.
4. L-Homoserine <=> O-Succinyl-L-homoserine. Succinyl-CoA + L-Homoserine <=> CoA + O-Succinyl-L-homoserine (R01777, EC 2.3.1.46). Catalysed by homoserine O-acetyltransferase/O-succinyltransferase: JGS08_24110.
5. O-Succinyl-L-homoserine <=> L-Cystathionine. Reaction R03260. No gene is listed for this step.
6. From the product of step 3: L-Homoserine <=> O-Phospho-L-homoserine. Reaction R01771 (thrH, JGS08_00740), as in step 4 of reaction sequence 29.
7. O-Phospho-L-homoserine <=> L-Cystathionine. Reaction R13363. No gene is listed for this step.
8. L-Cystathionine <=> L-Homocysteine. L-Cystathionine + H2O <=> L-Homocysteine + Ammonia + Pyruvate (R01286, EC 4.4.1.13). Catalysed by cysteine-S-conjugate beta-lyase: metC (JGS08_22890).
9. L-Homocysteine <=> L-Methionine. 5-Methyltetrahydrofolate + L-Homocysteine <=> Tetrahydrofolate + L-Methionine (R00946, EC 2.1.1.13). Catalysed by 5-methyltetrahydrofolate--homocysteine methyltransferase: metH (JGS08_13910).

## Reaction sequence 78 (genes listed for only part of it)
1. Sulfur-carrier protein <=> Adenylyl-[sulfur-carrier protein]. Reaction R07459. No gene is listed for this step.
2. Adenylyl-[sulfur-carrier protein] <=> Thiocarboxy-[sulfur-carrier protein]. [Enzyme]-S-sulfanylcysteine + Adenylyl-[sulfur-carrier protein] + Reduced acceptor <=> AMP + Thiocarboxy-[sulfur-carrier protein] + [Enzyme]-cysteine + Acceptor (R07461, EC 2.8.1.4). Catalysed by tRNA uracil 4-sulfurtransferase: thiI (JGS08_24725).
3. New starting compound: Glycine <=> Iminoglycine. Glycine + Oxygen <=> Iminoglycine + Hydrogen peroxide (R07463, EC 1.4.3.19). Catalysed by glycine oxidase: thiO (JGS08_03875).
4. 1-Deoxy-D-xylulose 5-phosphate + Iminoglycine + Thiocarboxy-[sulfur-carrier protein] <=> 2-[(2R,5Z)-2-Carboxy-4-methylthiazol-5(2H)-ylidene]ethyl phosphate. 1-Deoxy-D-xylulose 5-phosphate + Iminoglycine + Thiocarboxy-[sulfur-carrier protein] <=> 2-[(2R,5Z)-2-Carboxy-4-methylthiazol-5(2H)-ylidene]ethyl phosphate + Sulfur-carrier protein + 2 H2O (R10247, EC 2.8.1.10). Catalysed by thiazole synthase: JGS08_01160.
5. 2-[(2R,5Z)-2-Carboxy-4-methylthiazol-5(2H)-ylidene]ethyl phosphate <=> 2-(2-Carboxy-4-methylthiazol-5-yl)ethyl phosphate. Reaction R09977. No gene is listed for this step.
6. New starting compound: Aminoimidazole ribotide <=> 4-Amino-2-methyl-5-(phosphooxymethyl)pyrimidine. Aminoimidazole ribotide + S-Adenosyl-L-methionine <=> 4-Amino-2-methyl-5-(phosphooxymethyl)pyrimidine + 5'-Deoxyadenosine + L-Methionine + Formate + CO (R03472, EC 4.1.99.17). Catalysed by phosphomethylpyrimidine synthase: thiC (JGS08_23760).
7. 4-Amino-2-methyl-5-(phosphooxymethyl)pyrimidine <=> 4-Amino-5-hydroxymethyl-2-methylpyrimidine diphosphate. ATP + 4-Amino-2-methyl-5-(phosphooxymethyl)pyrimidine <=> ADP + 4-Amino-5-hydroxymethyl-2-methylpyrimidine diphosphate (R04509, EC 2.7.4.7). Catalysed by hydroxymethylpyrimidine/phosphomethylpyrimidine kinase: JGS08_02795.
8. 4-Amino-5-hydroxymethyl-2-methylpyrimidine diphosphate + 2-(2-Carboxy-4-methylthiazol-5-yl)ethyl phosphate <=> Thiamin monophosphate. 4-Amino-5-hydroxymethyl-2-methylpyrimidine diphosphate + 2-(2-Carboxy-4-methylthiazol-5-yl)ethyl phosphate <=> Thiamin monophosphate + Diphosphate + CO2 (R10712, EC 2.5.1.3). Catalysed by thiamine-phosphate pyrophosphorylase: JGS08_02790.
9. Thiamin monophosphate <=> Thiamin diphosphate. ATP + Thiamin monophosphate <=> ADP + Thiamin diphosphate (R00617, EC 2.7.4.16). Catalysed by thiamine-monophosphate kinase: thiL (JGS08_22920).

## Reaction sequence 79
1. L-Glutamine <=> Carbamoyl phosphate. 2 ATP + L-Glutamine + HCO3- + H2O <=> 2 ADP + Orthophosphate + L-Glutamate + Carbamoyl phosphate (R00575, EC 6.3.5.5). Catalysed by carbamoyl-phosphate synthase large subunit: carB (JGS08_21935); carbamoyl-phosphate synthase small subunit: carA (JGS08_21940).
2. Carbamoyl phosphate <=> N-Carbamoyl-L-aspartate. Carbamoyl phosphate + L-Aspartate <=> Orthophosphate + N-Carbamoyl-L-aspartate (R01397, EC 2.1.3.2). Catalysed by aspartate carbamoyltransferase catalytic subunit: JGS08_24070.
3. N-Carbamoyl-L-aspartate <=> (S)-Dihydroorotate. (S)-Dihydroorotate + H2O <=> N-Carbamoyl-L-aspartate (R01993, EC 3.5.2.3). Catalysed by dihydroorotase: pyrC (JGS08_20135), JGS08_24075.
4. (S)-Dihydroorotate <=> Orotate. (S)-Dihydroorotate + Quinone <=> Orotate + Hydroquinone (R01868, EC 1.3.5.2). Catalysed by dihydroorotate dehydrogenase: JGS08_16330.
5. Orotate + 5-Phospho-alpha-D-ribose 1-diphosphate <=> Orotidine 5'-phosphate. Orotidine 5'-phosphate + Diphosphate <=> Orotate + 5-Phospho-alpha-D-ribose 1-diphosphate (R01870, EC 2.4.2.10). Catalysed by orotate phosphoribosyltransferase: pyrE (JGS08_00155).
6. Orotidine 5'-phosphate <=> UMP. Orotidine 5'-phosphate <=> UMP + CO2 (R00965, EC 4.1.1.23). Catalysed by orotidine-5'-phosphate decarboxylase: pyrF (JGS08_17655).

## Reaction sequence 80 (genes listed for only part of it)
1. L-Lysine <=> D-Lysine. Reaction R00460. No gene is listed for this step.
2. D-Lysine <=> 6-Amino-2-oxohexanoate. Reaction R13034. No gene is listed for this step.
3. 6-Amino-2-oxohexanoate <=> Delta1-Piperideine-2-carboxylate. 6-Amino-2-oxohexanoate <=> Delta1-Piperideine-2-carboxylate + H2O (R04175). Non-enzymatic.
4. Delta1-Piperideine-2-carboxylate <=> L-Pipecolate. L-Pipecolate + NADP+ <=> Delta1-Piperideine-2-carboxylate + NADPH + H+ (R02203, EC 1.5.1.21). Catalysed by delta1-piperideine-2-carboxylate reductase: JGS08_16140.
5. L-Pipecolate <=> (S)-2,3,4,5-Tetrahydropyridine-2-carboxylate. (S)-2,3,4,5-Tetrahydropyridine-2-carboxylate <=> L-Pipecolate (R08414). Catalysed by L-pipecolate oxidase: JGS08_18300.
6. (S)-2,3,4,5-Tetrahydropyridine-2-carboxylate <=> L-2-Aminoadipate 6-semialdehyde. Reaction R02317. No gene is listed for this step.
7. L-2-Aminoadipate 6-semialdehyde <=> L-2-Aminoadipate (R13037). Catalysed by L-aminoadipate-semialdehyde dehydrogenase: JGS08_18305.
8. L-2-Aminoadipate <=> 2-Oxoadipate. L-2-Aminoadipate + 2-Oxoglutarate <=> 2-Oxoadipate + L-Glutamate (R01939, EC 2.6.1.39). Catalysed by 2-aminoadipate transaminase: JGS08_17630; 2-aminoadipate transaminase: JGS08_18310.
9. 2-Oxoadipate <=> (R)-2-Hydroxyglutarate. 2-Oxoadipate + Oxygen <=> (R)-2-Hydroxyglutarate + CO2 (R13011, EC 1.13.11.93). Catalysed by 2-oxoadipate dioxygenase/decarboxylase: JGS08_18315.
10. (R)-2-Hydroxyglutarate <=> 2-Oxoglutarate (R13036, EC 1.1.-.-). Catalysed by (R)-2-hydroxyglutarate dehydrogenase: JGS08_13550.
11. 2-Oxoglutarate <=> Succinate. Reaction R12216. No gene is listed for this step.

## Reaction sequence 81 (genes listed for only part of it)
1. L-Leucine <=> 4-Methyl-2-oxopentanoate. L-Leucine + 2-Oxoglutarate <=> 4-Methyl-2-oxopentanoate + L-Glutamate (R01090, EC 2.6.1.42). Catalysed by branched-chain amino acid aminotransferase: JGS08_19110.
2. 4-Methyl-2-oxopentanoate + Enzyme N6-(lipoyl)lysine => [Dihydrolipoyllysine-residue (2-methylpropanoyl)transferase] S-(3-methylbutanoyl)dihydrolipoyllysine. Reaction R07601 then R07602. No gene is listed for this step.
3. [Dihydrolipoyllysine-residue (2-methylpropanoyl)transferase] S-(3-methylbutanoyl)dihydrolipoyllysine <=> 3-Methylbutanoyl-CoA + Enzyme N6-(dihydrolipoyl)lysine. Reaction R04097. No gene is listed for this step.
4. Enzyme N6-(dihydrolipoyl)lysine <=> Enzyme N6-(lipoyl)lysine. Reaction R07618 (lpdA), as in step 6 of reaction sequence 6.
5. From the product of step 3: 3-Methylbutanoyl-CoA <=> 3-Methylcrotonyl-CoA. 3-Methylbutanoyl-CoA + FAD <=> 3-Methylcrotonyl-CoA + FADH2 (R04095, EC 1.3.8.4, 1.3.8.7). Catalysed by acyl-CoA dehydrogenase: JGS08_13860; isovaleryl-CoA dehydrogenase: JGS08_13880.
6. 3-Methylcrotonyl-CoA <=> 3-Methylglutaconyl-CoA. ATP + 3-Methylcrotonyl-CoA + HCO3- <=> ADP + Orthophosphate + 3-Methylglutaconyl-CoA (R04138, EC 6.4.1.4). Catalysed by 3-methylcrotonyl-CoA carboxylase alpha subunit: JGS08_13895; 3-methylcrotonyl-CoA carboxylase beta subunit: JGS08_13885.
7. 3-Methylglutaconyl-CoA <=> (S)-3-Hydroxy-3-methylglutaryl-CoA. Reaction R02085. No gene is listed for this step.
8. (S)-3-Hydroxy-3-methylglutaryl-CoA <=> Acetoacetate. (S)-3-Hydroxy-3-methylglutaryl-CoA <=> Acetyl-CoA + Acetoacetate (R01360, EC 4.1.3.4). Catalysed by hydroxymethylglutaryl-CoA lyase: JGS08_13875.

## Reaction sequence 82 (genes listed for only part of it)
1. Acetyl-CoA + Oxaloacetate <=> Citrate. Reaction R00351 (gltA, prpC), as in step 1 of reaction sequence 6.
2. Citrate <=> cis-Aconitate. Reaction R01325 (acnB, acnA), as in step 2 of reaction sequence 6.
3. cis-Aconitate <=> Isocitrate. Reaction R01900 (acnB, acnA), as in step 2 of reaction sequence 6.
4. Isocitrate <=> Glyoxylate. Isocitrate <=> Succinate + Glyoxylate (R00479, EC 4.1.3.1). Catalysed by isocitrate/methylisocitrate lyase: aceA.
5. Acetyl-CoA + Glyoxylate <=> (S)-Malate. (S)-Malate + CoA <=> Acetyl-CoA + H2O + Glyoxylate (R00472, EC 2.3.3.9). Catalysed by malate synthase: JGS08_01635, JGS08_10240.
6. (S)-Malate <=> Oxaloacetate. Reaction R00342. No gene is listed for this step.

## Reaction sequence 83 (genes listed for only part of it)
1. D-Glucose 1-phosphate <=> ADP-glucose. Reaction R00948. No gene is listed for this step.
2. ADP-glucose <=> Amylose. ADP-glucose + Amylose <=> ADP + Amylose (R02421, EC 2.4.1.21). Catalysed by starch synthase: glgA (JGS08_12070).
3. Amylose <=> Starch (R02110, EC 2.4.1.18). Catalysed by 1,4-alpha-glucan branching enzyme: glgB (JGS08_13775).
4. Starch <=> Maltodextrin. Starch + n H2O <=> (n+1) Maltodextrin (R11261, EC 3.2.1.68). Catalysed by isoamylase: glgX (JGS08_12045).
5. Maltodextrin <=> 1-alpha-D-[(1->4)-alpha-D-Glucosyl](n-1)-alpha-D-glucopyranoside (R01824, EC 5.4.99.15). Catalysed by (1->4)-alpha-D-glucan 1-alpha-D-glucosylmutase: JGS08_12055.
6. 1-alpha-D-[(1->4)-alpha-D-Glucosyl](n-1)-alpha-D-glucopyranoside <=> alpha,alpha-Trehalose. 1-alpha-D-[(1->4)-alpha-D-Glucosyl](n-1)-alpha-D-glucopyranoside + H2O <=> alpha,alpha-Trehalose + Maltodextrin (R11256, EC 3.2.1.141). Catalysed by maltooligosyltrehalose trehalohydrolase: treZ (JGS08_12065).

## Reaction sequence 84 (genes listed for only part of it)
1. Sedoheptulose 7-phosphate <=> D-glycero-beta-D-manno-Heptose 7-phosphate (R05645, EC 5.3.1.28). Catalysed by D-sedoheptulose 7-phosphate isomerase: JGS08_21550.
2. D-glycero-beta-D-manno-Heptose 7-phosphate <=> D-glycero-beta-D-manno-Heptose 1,7-bisphosphate. ATP + D-glycero-beta-D-manno-Heptose 7-phosphate <=> ADP + D-glycero-beta-D-manno-Heptose 1,7-bisphosphate (R05646, EC 2.7.1.167). Catalysed by D-beta-D-heptose 7-phosphate kinase / D-beta-D-heptose 1-phosphate adenosyltransferase: hldE (JGS08_23800).
3. D-glycero-beta-D-manno-Heptose 1,7-bisphosphate <=> D-glycero-beta-D-manno-Heptose 1-phosphate. D-glycero-beta-D-manno-Heptose 1,7-bisphosphate + H2O <=> D-glycero-beta-D-manno-Heptose 1-phosphate + Orthophosphate (R05647, EC 3.1.3.82). Catalysed by D-glycero-D-manno-heptose 1,7-bisphosphate phosphatase: gmhB (JGS08_26875).
4. D-glycero-beta-D-manno-Heptose 1-phosphate <=> ADP-D-glycero-beta-D-manno-heptose. ATP + D-glycero-beta-D-manno-Heptose 1-phosphate <=> Diphosphate + ADP-D-glycero-beta-D-manno-heptose (R05644, EC 2.7.7.70). Catalysed by D-beta-D-heptose 7-phosphate kinase / D-beta-D-heptose 1-phosphate adenosyltransferase: hldE.
5. ADP-D-glycero-beta-D-manno-heptose <=> ADP-L-glycero-beta-D-manno-heptose. Reaction R05176. No gene is listed for this step.

## Reaction sequence 85 (genes listed for only part of it)
1. L-Tyrosine <=> 3-(4-Hydroxyphenyl)pyruvate. L-Tyrosine + 2-Oxoglutarate <=> 3-(4-Hydroxyphenyl)pyruvate + L-Glutamate (R00734, EC 2.6.1.57, 2.6.1.9). Catalysed by histidinol-phosphate aminotransferase: JGS08_21625; aromatic-amino-acid transaminase: JGS08_17020, JGS08_25130.
2. 3-(4-Hydroxyphenyl)pyruvate <=> Homogentisate. 3-(4-Hydroxyphenyl)pyruvate + Oxygen <=> Homogentisate + CO2 (R02521, EC 1.13.11.27). Catalysed by 4-hydroxyphenylpyruvate dioxygenase: hppD (JGS08_10270).
3. Homogentisate <=> 4-Maleylacetoacetate. Homogentisate + Oxygen <=> 4-Maleylacetoacetate (R02519, EC 1.13.11.5). Catalysed by homogentisate 1,2-dioxygenase: JGS08_10285.
4. 4-Maleylacetoacetate <=> 4-Fumarylacetoacetate. Reaction R03181. No gene is listed for this step.
5. 4-Fumarylacetoacetate <=> Acetoacetate + Fumarate. Acetoacetate + Fumarate <=> 4-Fumarylacetoacetate + H2O (R01364, EC 3.7.1.2). Catalysed by fumarylacetoacetase: fahA (JGS08_10290).

## Reaction sequence 86 (genes listed for only part of it)
1. L-Valine <=> 3-Methyl-2-oxobutanoic acid. Reaction R01214 (JGS08_19110), as in step 5 of reaction sequence 7.
2. 3-Methyl-2-oxobutanoic acid <=> 2-Dehydropantoate. 5,10-Methylenetetrahydrofolate + 3-Methyl-2-oxobutanoic acid + H2O <=> Tetrahydrofolate + 2-Dehydropantoate (R01226, EC 2.1.2.11). Catalysed by 3-methyl-2-oxobutanoate hydroxymethyltransferase: panB (JGS08_04400).
3. 2-Dehydropantoate <=> (R)-Pantoate. (R)-Pantoate + NADP+ <=> 2-Dehydropantoate + NADPH + H+ (R02472, EC 1.1.1.169). Catalysed by 2-dehydropantoate 2-reductase: JGS08_16500, JGS08_21405.
4. New starting compound: L-Aspartate <=> beta-Alanine. Reaction R00489. No gene is listed for this step.
5. (R)-Pantoate + beta-Alanine <=> Pantothenate. ATP + (R)-Pantoate + beta-Alanine <=> AMP + Diphosphate + Pantothenate (R02473, EC 6.3.2.1). Catalysed by pantoate--beta-alanine ligase: JGS08_04395.

## Reaction sequence 87 (genes listed for only part of it)
1. L-Glutamate <=> 4-Aminobutanoate. Reaction R00261. No gene is listed for this step.
2. 4-Aminobutanoate <=> Succinate semialdehyde. 4-Aminobutanoate + 2-Oxoglutarate <=> Succinate semialdehyde + L-Glutamate (R01648, EC 2.6.1.19). Catalysed by 4-aminobutyrate aminotransferase / (S)-3-amino-2-methylpropionate transaminase / 5-aminovalerate transaminase: gabT; 5-aminovalerate/4-aminobutyrate aminotransferase: gabT.
3. Succinate semialdehyde <=> Succinate. Succinate semialdehyde + NAD+ + H2O <=> Succinate + NADH + H+ (R00713, EC 1.2.1.16, 1.2.1.24). Catalysed by succinate-semialdehyde dehydrogenase / glutarate-semialdehyde dehydrogenase: gabD, JGS08_14170, JGS08_25270; succinate-semialdehyde dehydrogenase: JGS08_14260. Alternatively: Succinate semialdehyde + NADP+ + H2O <=> Succinate + NADPH + H+ (R00714, EC 1.2.1.16, 1.2.1.79). Catalysed by succinate-semialdehyde dehydrogenase / glutarate-semialdehyde dehydrogenase: gabD, JGS08_14170, JGS08_25270; succinate-semialdehyde dehydrogenase: JGS08_14260.

## Reaction sequence 88 (genes listed for only part of it)
1. L-Methionine <=> S-Adenosyl-L-methionine. Reaction R00177 (JGS08_24600), as in step 1 of reaction sequence 14.
2. S-Adenosyl-L-methionine <=> S-Adenosyl-L-homocysteine. S-Adenosyl-L-methionine + DNA cytosine <=> S-Adenosyl-L-homocysteine + 5-Methylcytosine in DNA (R04858, EC 2.1.1.37). Catalysed by DNA (cytosine-5)-methyltransferase 1: dcm (JGS08_06080), JGS08_08300, JGS08_15970, JGS08_25485.
3. S-Adenosyl-L-homocysteine <=> L-Homocysteine. S-Adenosyl-L-homocysteine + H2O <=> Adenosine + L-Homocysteine (R00192, EC 3.13.2.1). Catalysed by adenosylhomocysteinase: JGS08_01535.
4. L-Serine + L-Homocysteine <=> L-Cystathionine. Reaction R01290. No gene is listed for this step.

## Reaction sequence 89 (genes listed for only part of it)
1. Tetrahydrofolate <=> 5,10-Methylenetetrahydrofolate. Reaction R00945 (JGS08_01295, JGS08_03555), as in step 4 of reaction sequence 25.
2. 5,10-Methylenetetrahydrofolate <=> 5,10-Methenyltetrahydrofolate. 5,10-Methylenetetrahydrofolate + NADP+ <=> 5,10-Methenyltetrahydrofolate + NADPH (R01220, EC 1.5.1.5). Catalysed by methylenetetrahydrofolate dehydrogenase (NADP+) / methenyltetrahydrofolate cyclohydrolase: folD (JGS08_09450), folD (JGS08_15415).
3. 5,10-Methenyltetrahydrofolate <=> 10-Formyltetrahydrofolate. 5,10-Methenyltetrahydrofolate + H2O <=> 10-Formyltetrahydrofolate + H+ (R01655, EC 3.5.4.9). Catalysed by methylenetetrahydrofolate dehydrogenase (NADP+) / methenyltetrahydrofolate cyclohydrolase: folD.
4. 10-Formyltetrahydrofolate <=> Tetrahydrofolate. Reaction R00943. No gene is listed for this step.

## Reaction sequence 90 (genes listed for only part of it)
1. Pyruvate <=> (R)-2-Methylmalate. Reaction R07399. No gene is listed for this step.
2. (R)-2-Methylmalate <=> 2-Methylmaleate. (R)-2-Methylmalate <=> 2-Methylmaleate + H2O (R03896, EC 4.2.1.35). Catalysed by 3-isopropylmalate/(R)-2-methylmalate dehydratase large subunit: leuC; 3-isopropylmalate/(R)-2-methylmalate dehydratase small subunit: leuD.
3. 2-Methylmaleate <=> D-erythro-3-Methylmalate. 2-Methylmaleate + H2O <=> D-erythro-3-Methylmalate (R03898, EC 4.2.1.35). Catalysed by 3-isopropylmalate/(R)-2-methylmalate dehydratase large subunit: leuC; 3-isopropylmalate/(R)-2-methylmalate dehydratase small subunit: leuD.
4. D-erythro-3-Methylmalate <=> 2-Oxobutanoate. 2-Oxobutanoate + CO2 + NADH + H+ <=> D-erythro-3-Methylmalate + NAD+ (R00994, EC 1.1.1.85). Catalysed by 3-isopropylmalate dehydrogenase: leuB.

## Reaction sequence 91 (genes listed for only part of it)
1. 5-(2-Hydroxyethyl)-4-methylthiazole <=> 4-Methyl-5-(2-phosphooxyethyl)thiazole. Reaction R04448. No gene is listed for this step.
2. New starting compound: 4-Amino-5-hydroxymethyl-2-methylpyrimidine <=> 4-Amino-2-methyl-5-(phosphooxymethyl)pyrimidine. ATP + 4-Amino-5-hydroxymethyl-2-methylpyrimidine <=> ADP + 4-Amino-2-methyl-5-(phosphooxymethyl)pyrimidine (R03471, EC 2.7.1.49). Catalysed by hydroxymethylpyrimidine/phosphomethylpyrimidine kinase: JGS08_02795.
3. 4-Amino-2-methyl-5-(phosphooxymethyl)pyrimidine <=> 4-Amino-5-hydroxymethyl-2-methylpyrimidine diphosphate. Reaction R04509 (JGS08_02795), as in step 7 of reaction sequence 78.

Name of this pathway: Metabolic pathways - Pseudomonas cannabina pv. alisalensis
KEGG pathway pcab01100
